Reactions with no subsystem in an organism or community that the file does not name (part 12 of 15)
Subsystem of gmx (ericamanga/SoybeanSeedModel), a genome-scale metabolic model of an organism or community that the file does not name. It holds 2668 reactions and 6126 genes.

- H+ + NADH + oxygen => NAD + hydrogen peroxide in the cytosol. RXN-10745, encoded by GLYMA.20G029600 or GLYMA.08G018900 or GLYMA.07G130800 or GLYMA.08G005900 or GLYMA.05G198700 or GLYMA.06G162300 or GLYMA.03G236300 or GLYMA.05G212500 or GLYMA.11G020700 or GLYMA.19G233900 or GLYMA.20G236200 or GLYMA.09G073200 or GLYMA.04G203200 or GLYMA.10G152200 or GLYMA.01G222700 or GLYMA.15G182000 or GLYMA.05G021100 or GLYMA.17G078300.
- H2O + oleamide => oleate + ammonium in the cytosol. RXN-10756, encoded by GLYMA.08G003100 or GLYMA.04G207800 or GLYMA.15G060700 or GLYMA.13G254200 or GLYMA.05G195500 or GLYMA.06G158000.
- H2O + adenosine diphosphate D-ribose => 2 H+ + AMP + alpha;-D-ribose-1-phosphate in the cytosol. RXN-10763, encoded by GLYMA.05G054900 or GLYMA.11G176200 or GLYMA.18G065700 or GLYMA.05G054800.
- H2O + 4-methylumbelliferyl glucoside => beta;-D-glucose + 4-methylumbelliferone in the cytosol. RXN-10769, encoded by GLYMA.09G178100 or GLYMA.07G100500 or GLYMA.11G132300.
- H2O + beta;-gentiobiose => 2 beta;-D-glucose in the cytosol. RXN-10772, encoded by GLYMA.09G178100 or GLYMA.07G100500 or GLYMA.11G132300.
- H2O + beta;-D-cellobiose => 2 beta;-D-glucose in the cytosol. cellobiose beta;-glucosidase, encoded by GLYMA.09G178100 or GLYMA.07G100500 or GLYMA.11G132300.
- H2O + 5',5'''-diadenosine pentaphosphate => H+ + AMP + adenosine tetraphosphate in the cytosol. RXN-10774, encoded by GLYMA.16G046400 or GLYMA.11G155900 or GLYMA.16G148600 or GLYMA.04G135000 or GLYMA.15G233700 or GLYMA.02G067500 or GLYMA.13G195300 or GLYMA.19G031200 or GLYMA.19G031500.
- coenzyme A + H2O => 2 H+ + adenosine 3',5'-bisphosphate + 4'-phosphopantetheine in the cytosol. RXN-10811, encoded by GLYMA.07G204200 or GLYMA.13G171900 or GLYMA.13G232600 or GLYMA.15G080100.
- NADP+ + all-trans-retinol <=> H+ + NADPH + all-trans-retinal in the cytosol. RXN-10841, encoded by GLYMA.18G019900 or GLYMA.09G166100 or GLYMA.11G237000 or GLYMA.02G078600 or GLYMA.16G216200 or GLYMA.06G126500 or GLYMA.18G244400 or GLYMA.04G237500 or GLYMA.02G193500 or GLYMA.09G248400.
- oxygen + H2O + all-trans-retinal => H+ + hydrogen peroxide + all-trans-retinoate in the cytosol. retinal oxidase, no gene assigned.
- H2O + ADP => H+ + phosphate + AMP in the cytosol. RXN-10862, encoded by GLYMA.02G107700 or GLYMA.01G154700 or GLYMA.01G047100 or GLYMA.11G089700 or GLYMA.16G043500 or GLYMA.16G043300 or GLYMA.16G043400.
- H2O + 1D-myo-inositol 5-monophosphate => phosphate + myo-inositol in the cytosol. RXN-10953, no gene assigned.
- H2O + 1D-myo-inositol 6-monophosphate => phosphate + myo-inositol in the cytosol. RXN-10954, no gene assigned.
- H2O + 5',5'''-diadenosine hexaphosphate => H+ + AMP + adenosine pentaphosphate in the cytosol. RXN-10967, encoded by GLYMA.16G046400 or GLYMA.11G155900 or GLYMA.16G148600 or GLYMA.04G135000 or GLYMA.15G233700 or GLYMA.02G067500 or GLYMA.13G195300 or GLYMA.19G031200 or GLYMA.19G031500.
- phenoxy radical VII <=> quinol vinyl ether in the cytosol. RXN-11086, no gene assigned.
- H2O + angiotensin II => L-Phenylalanine + angiotensin-(1-7) in the cytosol. RXN-11112, encoded by GLYMA.19G174600 or GLYMA.13G133300 or GLYMA.16G025500 or GLYMA.08G285100 or GLYMA.10G291000 or GLYMA.03G129900 or GLYMA.02G095700 or GLYMA.03G173700 or GLYMA.07G056500 or GLYMA.20G240100 or GLYMA.19G132200 or GLYMA.13G082400 or GLYMA.18G285700 or GLYMA.19G255200 or GLYMA.18G140500.
- H+ + NADPH + aldehydo-D-galacturonate => NADP+ + aldehydo-L-galactonate in the cytosol. RXN-11151, no gene assigned.
- H+ + aldehydo-L-galactonate => H2O + L-galactono-1,4-lactone in the cytosol. galactonolactonase, no gene assigned.
- NADPH + coumaryl acetate => NADP+ + Acetate + trans-anol in the cytosol. anol synthase, no gene assigned.
- S-adenosyl-L-methionine + trans-anol => H+ + S-adenosyl-L-homocysteine + t-anethole in the cytosol. trans-anol O-methyltransferase, encoded by GLYMA.07G048800.
- H+ + NADPH + oxygen + gibberellin A9 => NADP+ + H2O + 16alpha;, 17-epoxy gibberellin A9 in the cytosol. RXN-11388, encoded by GLYMA.18G218600 or GLYMA.11G201300 or GLYMA.03G106600 or GLYMA.18G218400.
- H+ + NADH + oxygen + gibberellin A9 => NAD + H2O + 16alpha;, 17-epoxy gibberellin A9 in the cytosol. RXN-11388, encoded by GLYMA.18G218600 or GLYMA.11G201300 or GLYMA.03G106600 or GLYMA.18G218400.
- H2O + 8-oxo-dGTP => H+ + diphosphate + 8-oxo-dGMP in the cytosol. 8-oxo-dGTP diphosphatase, encoded by GLYMA.02G131100 or GLYMA.02G118300 or GLYMA.01G090900 or GLYMA.U037000 or GLYMA.02G130900 or GLYMA.12G075000 or GLYMA.02G118100.
- H2O + 8-oxo-GTP => H+ + diphosphate + 8-oxo-GMP in the cytosol. RXN-11397, encoded by GLYMA.02G131100 or GLYMA.02G118300 or GLYMA.01G090900 or GLYMA.U037000 or GLYMA.02G130900 or GLYMA.02G118100.
- 7,9,9'-cis-neurosporene => 9'-cis-neurosporene in the cytosol. RXN-11400, encoded by GLYMA.02G188200.
- H+ + NADPH + oxygen + (Z)-phenylacetaldehyde oxime => NADP+ + 2 H2O + phenylacetonitrile oxide in the cytosol. RXN-11412, encoded by GLYMA.04G189500 or GLYMA.U013600 or GLYMA.03G030800 or GLYMA.03G030300 or GLYMA.03G031400 or GLYMA.03G030600 or GLYMA.01G078300 or GLYMA.U013700 or GLYMA.03G030900 or GLYMA.03G031200 or GLYMA.03G031000 or GLYMA.03G029900 or GLYMA.17G255900 or GLYMA.18G100500 or GLYMA.03G030400 or GLYMA.03G030100.
- H+ + NADPH + oxygen + 3-METHYLTHIOPROPANALDOXIME_c => NADP+ + 2 H2O + CPD-12389_c in the cytosol. RXN_11414_c, no gene assigned.
- H+ + NADPH + oxygen + CPDQT-341_c => NADP+ + 2 H2O + CPD-12392_c in the cytosol. RXN_11415_c, no gene assigned.
- NADP+ + CPDQT-343_c => H+ + NADPH + CPD-12395_c in the cytosol. RXN_11416_c, no gene assigned.
- H+ + NADPH + oxygen + CPDQT-405_c => NADP+ + 2 H2O + CPD-12398_c in the cytosol. RXN_11417_c, no gene assigned.
- H+ + NADPH + oxygen + CPDQT-350_c => NADP+ + 2 H2O + CPD-12401_c in the cytosol. RXN_11418_c, no gene assigned.
- H+ + NADPH + oxygen + CPDQT-262_c => NADP+ + 2 H2O + CPD-12404_c in the cytosol. RXN_11419_c, no gene assigned.
- H2O + phenylacetohydroximoyl-glutathione => L-glutamate + phenylacetohydroximoyl-cysteinylglycine in the cytosol. RXN-11428, encoded by GLYMA.13G255900 or GLYMA.08G066900 or GLYMA.07G183100 or GLYMA.17G070700.
- diphosphate + UDP-D-glucose => H+ + UTP + glucose-1-phosphate in the cytosol. RXN-11505, encoded by GLYMA.04G245100 or GLYMA.06G118100.
- H+ + alpha;-D-xylose 1-phosphate + UTP => diphosphate + UDP-alpha;-D-xylose in the cytosol. 2.7.7.11-RXN, encoded by GLYMA.06G118100 or GLYMA.04G245100.
- H+ + UTP + alpha;-D-glucuronate 1-phosphate => diphosphate + UDP-alpha;-D-glucuronate in the cytosol. 2.7.7.44-RXN, encoded by GLYMA.06G118100 or GLYMA.06G242400 or GLYMA.04G245100.
- UDP-alpha;-D-glucuronate + wogonin => H+ + UDP + wogonin 7-O-beta;-D-glucuronate in the cytosol. RXN-14060, no gene assigned.
- H+ + UDP-alpha;-D-glucuronate => CO2 + UDP-D-apiose in the cytosol. RXN-7770, encoded by GLYMA.13G320500 or GLYMA.11G184400 or GLYMA.U025400 or GLYMA.12G084100 or GLYMA.12G180300 or GLYMA.12G087900 or GLYMA.11G190200.
- UDP-alpha;-D-glucuronate + soyasapogenol B => H+ + UDP + soyasapogenol B-3-O-beta;-glucuronide in the cytosol. soyasapogenol B glucuronosyltransferase, no gene assigned.
- UDP-alpha;-D-glucuronate => UDP-alpha;-D-galacturonate in the cytosol. UDP-GLUCURONATE-4-EPIMERASE-RXN, encoded by GLYMA.02G208000 or GLYMA.18G002200 or GLYMA.17G069600 or GLYMA.08G109100 or GLYMA.03G027300 or GLYMA.17G134300 or GLYMA.01G139500 or GLYMA.09G232900 or GLYMA.05G052100 or GLYMA.05G152300 or GLYMA.11G254900.
- H+ + UDP-alpha;-D-glucuronate => CO2 + UDP-alpha;-D-xylose in the cytosol. UDP-GLUCURONATE-DECARBOXYLASE-RXN, encoded by GLYMA.17G027300 or GLYMA.U025400 or GLYMA.11G184400 or GLYMA.13G320500 or GLYMA.13G334500 or GLYMA.15G040000 or GLYMA.11G190200 or GLYMA.12G084100 or GLYMA.03G214700 or GLYMA.10G045800 or GLYMA.11G141300 or GLYMA.10G018400 or GLYMA.07G246600 or GLYMA.12G064600 or GLYMA.12G143400 or GLYMA.12G087900 or GLYMA.02G018000 or GLYMA.11G141200 or GLYMA.13G133800 or GLYMA.19G211300 or GLYMA.12G180300 or GLYMA.12G064700.
- H+ + UTP + N-acetyl-alpha;-D-glucosamine 1-phosphate => diphosphate + UDP-N-acetyl-alpha;-D-glucosamine in the cytosol. NAG1P-URIDYLTRANS-RXN, encoded by GLYMA.12G133100 or GLYMA.09G113700 or GLYMA.10G114200 or GLYMA.08G086700 or GLYMA.05G132100.
- ATP + UDP-N-acetyl-alpha;-D-glucosamine => H+ + ADP + UDP-N-acetyl-alpha;-D-glucosamine 3'-phosphate in the cytosol. RXN-12979, encoded by GLYMA.02G140600 or GLYMA.19G161900 or GLYMA.10G033500 or GLYMA.03G159900.
- UDP-N-acetyl-alpha;-D-glucosamine + 2-deoxystreptamine => H+ + UDP + 2'-N-acetylparomamine in the cytosol. RXN-13122, encoded by GLYMA.13G339400.
- UDP-N-acetyl-alpha;-D-glucosamine + undecaprenyl-diphospho-N-acetylmuramoyl-L-alanyl-gamma;-D-glutamyl-L-lysyl- D-alanyl-D-alanine => H+ + UDP + ditrans,octacis-undecaprenyldiphospho-N-acetyl-(N-acetylglucosaminyl)muramoyl-L-alanyl-gamma;-D-glutamyl-L-lysyl-D-alanyl-D-alanine in the cytosol. RXN-8976, encoded by GLYMA.05G242000 or GLYMA.08G049500.
- UDP-N-acetyl-alpha;-D-glucosamine + an (3R)-3-hydroxymyristoyl-[acp] => a holo-[acyl-carrier protein] + UDP-3-O-[(3R)-3-hydroxymyristoyl]-N-acetyl-alpha;-D-glucosamine in the cytosol. UDPNACETYLGLUCOSAMACYLTRANS-RXN, encoded by GLYMA.01G003200 or GLYMA.07G128800.
- H2O + UDP-3-O-[(3R)-3-hydroxymyristoyl]-N-acetyl-alpha;-D-glucosamine => Acetate + UDP-3-O-(3-hydroxymyristoyl)-alpha;-D-glucosamine in the cytosol. UDPACYLGLCNACDEACETYL-RXN, encoded by GLYMA.02G085100.
- UDP-3-O-(3-hydroxymyristoyl)-alpha;-D-glucosamine + an (3R)-3-hydroxymyristoyl-[acp] => H+ + a holo-[acyl-carrier protein] + UDP-2,3-bis[O-(3R)-3-hydroxymyristoyl]-alpha;-D-glucosamine in the cytosol. UDPHYDROXYMYRGLUCOSAMNACETYLTRANS-RXN, encoded by GLYMA.11G002900 or GLYMA.01G240700.
- UDP-2,3-bis[O-(3R)-3-hydroxymyristoyl]-alpha;-D-glucosamine + 2,3-bis[(3R)-3-hydroxymyristoyl]-alpha;-D-glucosaminyl 1-phosphate => H+ + UDP + lipid A disaccharide in the cytosol. LIPIDADISACCHARIDESYNTH-RXN, encoded by GLYMA.02G100600.
- ATP + lipid A disaccharide => H+ + ADP + lipid IVA in the cytosol. TETRAACYLDISACC4KIN-RXN, encoded by GLYMA.08G318300 or GLYMA.18G095300.
- H2O + UDP-2,3-bis[O-(3R)-3-hydroxymyristoyl]-alpha;-D-glucosamine => 2 H+ + 2,3-bis[(3R)-3-hydroxymyristoyl]-alpha;-D-glucosaminyl 1-phosphate + UMP in the cytosol. LIPIDXSYNTHESIS-RXN, no gene assigned.
- H2O + UTP => H+ + phosphate + UDP in the cytosol. RXN-12196, encoded by GLYMA.02G107700 or GLYMA.01G154700 or GLYMA.01G047100 or GLYMA.11G089700 or GLYMA.01G158800.
- 2 H2O + UTP => 2 H+ + 2 phosphate + UMP in the cytosol. RXN-12199, encoded by GLYMA.02G107700 or GLYMA.01G154700 or GLYMA.01G047100 or GLYMA.11G089700.
- H+ + UTP + N-acetyl-alpha;-D-galactosamine 1-phosphate => diphosphate + UDP-N-acetyl-alpha;-D-galactosamine in the cytosol. UDP-N-acetylgalactosamine diphosphorylase, encoded by GLYMA.08G086700 or GLYMA.05G132100.
- UTP + 2'-deoxycytidine => H+ + UDP + dCMP in the cytosol. RXN-14100, no gene assigned.
- H2O + UTP => H+ + diphosphate + UMP in the cytosol. RXN-14139, no gene assigned.
- ATP + UTP + ammonium => 2 H+ + phosphate + ADP + CTP in the cytosol. RXN-14325, no gene assigned.
- H+ + UTP + alpha;-D-galacturonate 1-phosphate => diphosphate + UDP-alpha;-D-galacturonate in the cytosol. RXN-3, no gene assigned.
- H2O + petiveriin => pyruvate + ammonium + phenylmethanesulfenate in the cytosol. RXN-11524, encoded by GLYMA.01G009200 or GLYMA.04G085700 or GLYMA.14G062400 or GLYMA.06G087200 or GLYMA.19G097600 or GLYMA.06G087300 or GLYMA.14G145400.
- H+ + NADPH + oxygen + 3-epi-6-deoxocathasterone => NADP+ + H2O + 6-deoxotyphasterol in the cytosol. RXN-11531, encoded by GLYMA.02G104100 or GLYMA.02G104000 or GLYMA.02G051600 or GLYMA.11G073300 or GLYMA.08G193900 or GLYMA.04G030100 or GLYMA.01G170000 or GLYMA.07G010700.
- oxygen + 6-deoxotyphasterol => H2O + typhasterol in the cytosol. RXN-4241, encoded by GLYMA.13G052900 or GLYMA.19G033900 or GLYMA.08G250000 or GLYMA.18G272300.
- H+ + NADPH + oxygen + typhasterol => NADP+ + H2O + 7-oxatyphasterol in the cytosol. RXN-11538, encoded by GLYMA.18G272300 or GLYMA.08G250000 or GLYMA.19G033900 or GLYMA.13G052900.
- H+ + NADPH + oxygen + teasterone => NADP+ + H2O + 7-oxateasterone in the cytosol. RXN-11537, encoded by GLYMA.18G272300 or GLYMA.08G250000 or GLYMA.19G033900 or GLYMA.13G052900.
- 7-oxateasterone => 7-oxatyphasterol in the cytosol. RXN-11539, no gene assigned.
- NADP+ + H2O + carboxynorspermidine => H+ + NADPH + propane-1,3-diamine + L-aspartate-semialdehyde in the cytosol. carboxynorspermidine synthase, encoded by GLYMA.12G021500.
- NADP+ + H2O + carboxyspermidine => H+ + NADPH + putrescine + L-aspartate-semialdehyde in the cytosol. carboxyspermidine synthase, encoded by GLYMA.12G021500.
- oxygen + H2O + S-(2E,6E)-farnesyl-L-cysteine => hydrogen peroxide + L-cysteine + (2E,6E)-farnesal in the cytosol. RXN-11623, encoded by GLYMA.06G155700.
- H+ + NADPH + (2E,6E)-farnesal => NADP+ + (2E,6E)-farnesol in the cytosol. FARNESOL-DEHYDROGENASE-RXN, no gene assigned.
- ATP + (2E,6E)-farnesol => H+ + ADP + 2-trans,-6-trans-farnesyl monophosphate in the cytosol. RXN-12304, encoded by GLYMA.18G059900.
- NAD + (2E,6E)-farnesol => H+ + NADH + (2E,6E)-farnesal in the cytosol. farnesol dehydrogenase (NAD+), encoded by GLYMA.06G038700.
- NAD + H2O + (2E,6E)-farnesal => 2 H+ + NADH + (2-trans-6-trans)-farnesoate in the cytosol. RXN-11619, no gene assigned.
- H+ + 3-oxo-myristate => CO2 + 2-tridecanone in the cytosol. 3-oxo-myristate decarboxylase, encoded by GLYMA.07G117900 or GLYMA.07G118000 or GLYMA.11G059500 or GLYMA.01G182700 or GLYMA.11G059400 or GLYMA.01G181300.
- FAD => AMP + riboflavin cyclic-4',5'-phosphate in the cytosol. RXN-11695, encoded by GLYMA.07G107100 or GLYMA.09G170600.
- H+ + ammonia <=> ammonium in the cytosol. RXN-11811, no gene assigned.
- ATP + CMP => ADP + CDP in the cytosol. RXN-11832, encoded by GLYMA.09G232300 or GLYMA.12G004200 or GLYMA.07G121000 or GLYMA.03G102700.
- 2 H+ + 3 NADPH + 3 oxygen + 4alpha;,14alpha;-dimethyl-5alpha;-cholesta-8,24-dien-3beta;-ol => 3 NADP+ + 4 H2O + Formate + 4alpha;-methyl-5alpha;-cholesta-8,14,24-trien-3beta;-ol in the cytosol. 4alpha;,14alpha;-dimethyl-5alpha;-cholesta-8,24-dien-3beta;-ol 14-demethylase, no gene assigned.
- 2 H+ + 2 NADPH + 2 oxygen + (+)-5-epi-aristolochene => 2 NADP+ + 2 H2O + capsidiol in the cytosol. 5-epiaristolochene 1,3-dihydroxylase, encoded by GLYMA.18G080100.
- H2O + (KDO)2-lipid A => 3-deoxy-D-manno-octulosonate + KDO-lipid A in the cytosol. 3-deoxy-D-manno-octulosonate hydrolase, encoded by GLYMA.13G092900 or GLYMA.13G092800 or GLYMA.17G067600.
- H+ + NADH + oxygen + CPD-12860_c => NAD + H2O + CPD-12917_c in the cytosol. RXN_11956_c, no gene assigned.
- H+ + NADH + oxygen + CPD-12917_c => NAD + 2 H2O + CPD-12927_c in the cytosol. RXN_11957_c, no gene assigned.
- ATP + UDP-N-acetylmuramoyl-L-alanyl--D-glutamate + D-lysine => H+ + phosphate + ADP + UDP-N-acetylmuramoyl-L-alanyl-gamma;-D-glutamyl-D-lysine in the cytosol. RXN-12042, encoded by GLYMA.08G015200 or GLYMA.05G208600.
- H+ + N,N-dihydroxy-L-tryptophan => CO2 + H2O + E-indol-3-ylacetaldoxime in the cytosol. N,N-dihydroxy-L-tryptophan carboxy-lyase, no gene assigned.
- H+ + NADPH + oxygen + E-indol-3-ylacetaldoxime => NADP+ + 2 H2O + indole-3-acetonitrile oxide in the cytosol. RXN-11413, encoded by GLYMA.03G030600 or GLYMA.03G030100 or GLYMA.03G030400 or GLYMA.03G031400 or GLYMA.03G030900 or GLYMA.18G100500 or GLYMA.17G255900 or GLYMA.U013700 or GLYMA.03G031000 or GLYMA.03G031200 or GLYMA.03G030300 or GLYMA.01G078300 or GLYMA.03G030800 or GLYMA.03G029900 or GLYMA.U013600 or GLYMA.04G189500.
- E-indol-3-ylacetaldoxime <=> (Z)-indol-3-ylacetaldoxime in the cytosol. indol-3-ylacetaldoxime isomerase, no gene assigned.
- H2O + (2Z,4E,7E)-2-hydroxy-6-oxonona-2,4,7-triene-1,9-dioate => H+ + fumarate + (2Z)-2-hydroxypenta-2,4-dienoate in the cytosol. RXN-12070, encoded by GLYMA.06G057200 or GLYMA.20G025700 or GLYMA.06G140200 or GLYMA.02G116200 or GLYMA.01G058400.
- NADP+ + cortisol => H+ + NADPH + cortisone in the cytosol. RXN-12085, encoded by GLYMA.05G203300 or GLYMA.05G203400 or GLYMA.01G227900 or GLYMA.08G010800 or GLYMA.05G203200 or GLYMA.11G015100.
- H2O + tributyrin => H+ + butanoate + 1,2-dibutyrin in the cytosol. RXN-12086, encoded by GLYMA.10G203300.
- H2O + vinylacetate => Formate + allyl alcohol in the cytosol. RXN-12087, encoded by GLYMA.10G203300.
- NADP+ + allyl alcohol => H+ + NADPH + acrolein in the cytosol. ALLYL-ALCOHOL-DEHYDROGENASE-RXN, encoded by GLYMA.03G066800 or GLYMA.09G229500 or GLYMA.12G006800 or GLYMA.03G066600 or GLYMA.01G102500 or GLYMA.01G102900 or GLYMA.03G070100 or GLYMA.01G102600 or GLYMA.18G187600 or GLYMA.07G137200 or GLYMA.03G066700 or GLYMA.18G187900 or GLYMA.03G091300 or GLYMA.03G098900 or GLYMA.12G193400 or GLYMA.13G309100 or GLYMA.07G123200 or GLYMA.03G098800 or GLYMA.03G098500 or GLYMA.03G099000 or GLYMA.18G298200 or GLYMA.03G097600 or GLYMA.03G098600 or GLYMA.12G193500 or GLYMA.08G363900 or GLYMA.06G222500.
- H+ + NADPH + acrolein => NADP+ + propanal in the cytosol. RXN-12281, no gene assigned.
- propanal + norfuraneol => H2O + (2E)-4-hydroxy-5-methyl-2-propylidene-3(2H)-furanone in the cytosol. RXN-9561, no gene assigned.
- H+ + NADPH + (2E)-4-hydroxy-5-methyl-2-propylidene-3(2H)-furanone => NADP+ + 4-hydroxy-5-methyl-2-propyl-3(2H)-furanone in the cytosol. RXN-9567, encoded by GLYMA.19G008700 or GLYMA.19G008300 or GLYMA.19G008500 or GLYMA.19G008600 or GLYMA.16G073600.
- NADP+ + 3-dehydroshikimate => H+ + NADPH + 3,5-didehydroshikimate in the cytosol. 3-dehydroshikimate dehydrogenase, encoded by GLYMA.08G264000 or GLYMA.01G082200 or GLYMA.20G230300.
- 3,5-didehydroshikimate => gallate in the cytosol. RXN-12132, no gene assigned.
- H2O + (9Z,12Z)-15,16-epoxyoctadeca-9,12-dienoate => (9Z,12Z)-15,16-dihydroxyoctadeca-9,12-dienoate in the cytosol. RXN-12140, no gene assigned.
- H2O + (12Z,15Z)-9,10-epoxyoctadeca-12,15-dienoate => (12Z,15Z)-9,10-dihydroxyoctadeca-12,15-dienoate in the cytosol. RXN-12141, no gene assigned.
- H2O + (9Z,15Z)-12,13-epoxy-octadeca-9,15-dienoate => (9Z,15Z)-12,13-dihydroxyoctadeca-9,15-dienoate in the cytosol. RXN-12142, no gene assigned.
- H+ + NADPH + oxygen + behenate => NADP+ + H2O + 22-hydroxydocosanoate in the cytosol. behenate omega;-hydroxylase, encoded by GLYMA.19G003500 or GLYMA.11G100100 or GLYMA.09G282700 or GLYMA.20G002700.
- NADP+ + 22-hydroxydocosanoate => H+ + NADPH + 22-oxo-docosanoate in the cytosol. RXN-12156, no gene assigned.
- NADP+ + H2O + 22-oxo-docosanoate => 2 H+ + NADPH + docosanedioate in the cytosol. RXN-12157, no gene assigned.
- H2O + UDP => H+ + phosphate + UMP in the cytosol. RXN-12197, encoded by GLYMA.02G107700 or GLYMA.01G154700 or GLYMA.01G047100 or GLYMA.11G089700.
- H+ + NADPH + (cis)-crotonaldehyde => NADP+ + butanal in the cytosol. RXN-12292, no gene assigned.
- H+ + NADPH + 1-penten-3-one => NADP+ + 1-pentan-3-one in the cytosol. RXN-12295, no gene assigned.
- H+ + NADPH + trans-4-hexen-3-one => NADP+ + hexan-3-one in the cytosol. RXN-12296, no gene assigned.
- H+ + NADPH + trans-2-pentenal => NADP+ + trans-2-pentenol in the cytosol. RXN-12297, encoded by GLYMA.03G241400 or GLYMA.01G102900 or GLYMA.10G155300 or GLYMA.20G233000 or GLYMA.19G238900 or GLYMA.03G238800.
- ATP + geranylgeraniol => H+ + ADP + all-trans-geranyl-geranyl monophosphate in the cytosol. RXN-12325, encoded by GLYMA.18G059900.
- H2O + neo-lambda;-carrahexaose => neo-lambda;-carratetraose + neo-lambda;-carrabiose in the cytosol. RXN-12428, encoded by GLYMA.03G076900 or GLYMA.01G111300.
- H2O + 1-palmitoyl-2-linoleoyl-phosphatidylcholine => H+ + palmitate + 1-18:2-lysophosphatidylcholine in the cytosol. RXN-12430, encoded by GLYMA.15G081400 or GLYMA.13G231100 or GLYMA.12G129200 or GLYMA.07G204800.
- ATP + palmitate => H+ + diphosphate + AMP in the cytosol. FattyAcid_biomass, no gene assigned.
- H+ + NADPH + oxygen + palmitate => NADP+ + H2O + 16-hydroxypalmitate in the cytosol. RXN-1061, encoded by GLYMA.03G008100 or GLYMA.07G069500 or GLYMA.11G212000 or GLYMA.10G068500 or GLYMA.11G185700 or GLYMA.03G193500 or GLYMA.12G087200.
- H+ + NADPH + oxygen + 16-hydroxypalmitate => NADP+ + H2O + 10,16-dihydroxypalmitate in the cytosol. RXN-1062, encoded by GLYMA.18G134000.
- 16-hydroxypalmitate + sinapoyl-CoA => coenzyme A + 16-sinapoyloxypalmitate in the cytosol. RXN-13728, encoded by GLYMA.14G071600.
- NADP+ + 16-hydroxypalmitate => H+ + NADPH + 16-oxo-palmitate in the cytosol. RXN-9802, encoded by GLYMA.U040400 or GLYMA.17G132100 or GLYMA.11G026800 or GLYMA.07G009900 or GLYMA.01G048900 or GLYMA.01G048800 or GLYMA.05G050100 or GLYMA.10G239800 or GLYMA.20G154800 or GLYMA.08G193100 or GLYMA.U040500 or GLYMA.13G350300 or GLYMA.02G108400 or GLYMA.15G024200.
- NADP+ + H2O + 16-oxo-palmitate => 2 H+ + NADPH + hexadecanedioate in the cytosol. RXN-9803, no gene assigned.
- coenzyme A + ATP + palmitate => palmitoyl-CoA + diphosphate + AMP in the cytosol. RXN-9623, encoded by GLYMA.11G017900 or GLYMA.01G225200 or GLYMA.05G216600 or GLYMA.10G010800 or GLYMA.13G010100 or GLYMA.12G146300 or GLYMA.03G221400 or GLYMA.11G122500 or GLYMA.20G060100 or GLYMA.19G059400 or GLYMA.14G149700 or GLYMA.13G079900 or GLYMA.07G161900 or GLYMA.07G116200 or GLYMA.12G047400 or GLYMA.03G092900 or GLYMA.08G022400 or GLYMA.06G112900 or GLYMA.20G060300 or GLYMA.19G218300 or GLYMA.20G007900 or GLYMA.05G087900 or GLYMA.02G010300 or GLYMA.10G092900.
- H2O + palmitoyl-CoA => H+ + coenzyme A + palmitate in the cytosol. PALMITOYL-COA-HYDROLASE-RXN, encoded by GLYMA.18G246900 or GLYMA.02G139600 or GLYMA.18G232000 or GLYMA.18G232200 or GLYMA.07G205900 or GLYMA.09G260200 or GLYMA.03G009800 or GLYMA.07G071300 or GLYMA.09G246100 or GLYMA.18G232300 or GLYMA.18G232100 or GLYMA.03G197700 or GLYMA.11G014500 or GLYMA.01G231600.
- palmitoyl-CoA + 1-16:0-2-lysophosphatidylcholine <=> coenzyme A + 1,2-dipalmitoyl-phosphatidylcholine in the cytosol. 1-acylglycerophosphocholine O-acyltransferase, encoded by GLYMA.03G235600 or GLYMA.09G195000 or GLYMA.19G233400 or GLYMA.16G110900.
- H2O + 1,2-dipalmitoyl-phosphatidylcholine => H+ + palmitate + 1-16:0-2-lysophosphatidylcholine in the cytosol. phospholipase A2, no gene assigned.
- H+ + palmitoyl-CoA + L-Serine => CO2 + coenzyme A + 3-dehydrosphinganine in the cytosol. SERINE-C-PALMITOYLTRANSFERASE-RXN, encoded by GLYMA.17G239700 or GLYMA.16G146500 or GLYMA.14G085100 or GLYMA.02G065400.
- H+ + NADPH + 3-dehydrosphinganine => NADP+ + sphinganine in the cytosol. 3-DEHYDROSPHINGANINE-REDUCTASE-RXN, encoded by GLYMA.12G174300 or GLYMA.05G090600 or GLYMA.13G207200 or GLYMA.15G105400.
- NADP+ + sphinganine => H+ + NADPH + 3-dehydrosphinganine in the cytosol. RXN-12644, encoded by GLYMA.13G207200 or GLYMA.15G105400.
- H+ + NADPH + oxygen + sphinganine => NADP+ + H2O + phytosphingosine in the cytosol. dihydrospingosine C-4 hydroxylase, encoded by GLYMA.02G106700 or GLYMA.20G172000 or GLYMA.10G219700 or GLYMA.01G046500.
- ATP + phytosphingosine => H+ + ADP + phytosphingosine 1-phosphate in the cytosol. phytosphingosine kinase, no gene assigned.
- ATP + sphinganine => H+ + ADP + sphinganine 1-phosphate in the cytosol. SPHINGANINE-KINASE-RXN, encoded by GLYMA.15G067800 or GLYMA.13G246000 or GLYMA.08G058400 or GLYMA.07G190900 or GLYMA.05G000200 or GLYMA.19G000300.
- sphinganine 1-phosphate => palmitaldehyde + phosphoryl-ethanolamine in the cytosol. SPHINGANINE-1-PHOSPHATE-ALDOLASE-RXN, encoded by GLYMA.02G097200 or GLYMA.12G127800 or GLYMA.18G284300.
- NAD + coenzyme A + palmitaldehyde => H+ + NADH + palmitoyl-CoA in the cytosol. 1.2.1.42-RXN, encoded by GLYMA.02G169100 or GLYMA.09G104800.
- NADP+ + palmitaldehyde => H+ + NADPH + 2-trans-hexadecenal in the cytosol. 2-HEXADECENAL-REDUCTASE-RXN, encoded by GLYMA.10G287900 or GLYMA.12G227400 or GLYMA.13G272900.
- H2O + phosphoryl-ethanolamine => phosphate + ethanolamine in the cytosol. RXN-7948, encoded by GLYMA.08G195100 or GLYMA.07G011900 or GLYMA.15G023100 or GLYMA.08G195000 or GLYMA.15G023000 or GLYMA.13G351600 or GLYMA.08G194900 or GLYMA.07G011800.
- ATP + ethanolamine => H+ + phosphoryl-ethanolamine + ADP in the cytosol. ETHANOLAMINE-KINASE-RXN, encoded by GLYMA.02G078500 or GLYMA.01G112000 or GLYMA.14G073400 or GLYMA.06G216800 or GLYMA.06G309300 or GLYMA.10G221200 or GLYMA.13G189900 or GLYMA.04G148300 or GLYMA.20G170300 or GLYMA.04G132000.
- S-adenosyl-L-methionine + ethanolamine => H+ + S-adenosyl-L-homocysteine + N-monomethylethanolamine in the cytosol. RXN-5761, no gene assigned.
- S-adenosyl-L-methionine + N-monomethylethanolamine => H+ + S-adenosyl-L-homocysteine + N-dimethylethanolamine in the cytosol. RXN-5762, no gene assigned.
- S-adenosyl-L-methionine + N-dimethylethanolamine => H+ + S-adenosyl-L-homocysteine + choline in the cytosol. RXN-5763, no gene assigned.
- H+ + NADPH + (+)-pinoresinol => NADP+ + (-)-lariciresinol in the cytosol. RXN-12451, encoded by GLYMA.09G211500 or GLYMA.16G103900.
- H+ + NADPH + (-)-lariciresinol => NADP+ + (+)-secoisolariciresinol in the cytosol. (-)-lariciresinol reductase, encoded by GLYMA.09G211500 or GLYMA.16G103900 or GLYMA.06G001000 or GLYMA.01G009500.
- (S)-3-hydroxyhexanoyl-CoA => H2O + trans-hex-2-enoyl-CoA in the cytosol. RXN-12567, encoded by GLYMA.17G034100 or GLYMA.07G239200 or GLYMA.01G088700.
- NAD + (S)-3-hydroxyhexanoyl-CoA => H+ + NADH + 3-oxohexanoyl-CoA in the cytosol. 3-hydroxyhexanoyl-CoA dehydrogenase, no gene assigned.
- H2O + aminomethylpyrimidine => ammonium + hydroxymethylpyrimidine in the cytosol. RXN-12613, encoded by GLYMA.20G226700 or GLYMA.10G164300.
- NADP+ + sphinganine (C20) => H+ + NADPH + 3-dehydrosphinganine (C20) in the cytosol. RXN-12642, encoded by GLYMA.13G207200 or GLYMA.15G105400.
- NADP+ + L-threo-sphinganine => H+ + NADPH + 3-dehydrosphinganine in the cytosol. RXN-12645, encoded by GLYMA.13G207200 or GLYMA.15G105400.
- H+ + NADPH + perakine => NADP+ + raucaffrinoline in the cytosol. RXN-12673, encoded by GLYMA.10G243700 or GLYMA.06G260200 or GLYMA.10G161700 or GLYMA.08G259500 or GLYMA.06G260300 or GLYMA.03G248700 or GLYMA.03G248400 or GLYMA.03G248500 or GLYMA.19G244200 or GLYMA.03G248600 or GLYMA.19G098800 or GLYMA.03G246700 or GLYMA.10G243600 or GLYMA.10G109700 or GLYMA.19G098700 or GLYMA.16G119300 or GLYMA.19G255400 or GLYMA.16G082100 or GLYMA.12G141600.
- H+ + NADPH + oxygen + 30-hydroxy-beta;-amyrin => NADP+ + H2O + 11alpha;,30-dihydroxy-beta;-amyrin in the cytosol. 30-hydroxy-beta;-amyrin 11-hydroxylase, encoded by GLYMA.01G199800.
- H+ + NADPH + oxygen + 11alpha;,30-dihydroxy-beta;-amyrin => NADP+ + 2 H2O + 30-hydroxy-11-oxo-beta;-amyrin in the cytosol. 11alpha;,30-dihydroxy-beta;-amyrin dehydrogenase, encoded by GLYMA.13G261700 or GLYMA.15G243300 or GLYMA.15G244300 or GLYMA.13G262000 or GLYMA.15G245100 or GLYMA.06G227400 or GLYMA.08G238100 or GLYMA.06G227300 or GLYMA.06G238500 or GLYMA.13G277100 or GLYMA.13G262100 or GLYMA.15G245300 or GLYMA.15G244200 or GLYMA.09G102200.
- H2O + pheophytin b => H+ + pheophorbide b + phytol in the cytosol. RXN-12686, encoded by GLYMA.09G226000 or GLYMA.12G010600 or GLYMA.10G135400 or GLYMA.09G230500 or GLYMA.20G214000 or GLYMA.U018300 or GLYMA.02G055200 or GLYMA.16G138000 or GLYMA.18G000300.
- NAD + phytol => H+ + NADH + phytenal in the cytosol. phytol dehydrogenase, no gene assigned.
- NAD + H2O + phytenal => 2 H+ + NADH + phytenate in the cytosol. phytenal dehydrogenase, no gene assigned.
- H2O + (1E,2Z)-3-hydroxy-5,9,17-trioxo-4,5:9,10-disecoandrosta-1 (10),2-dien-4-oate => H+ + 3-[(3aS,4S,7aS)-7a-methyl-1,5-dioxo-octahydro-1H-inden-4-yl]propanoate + (2Z,4Z)-2-hydroxyhexa-2,4-dienoate in the cytosol. RXN-12718, encoded by GLYMA.20G217600 or GLYMA.10G111700 or GLYMA.11G209300 or GLYMA.03G194800 or GLYMA.04G056700.
- NADH + H2O => (S)-NADHX in the cytosol. RXN-12753, no gene assigned.
- ATP + (S)-NADHX => H+ + NADH + phosphate + ADP in the cytosol. NADH-forming), encoded by GLYMA.17G016200 or GLYMA.07G257800.
- (R)-NADHX <=> (S)-NADHX in the cytosol. NAD(P)H-hydrate epimerase, encoded by GLYMA.04G093600 or GLYMA.06G095500.
- NADH + H2O => (R)-NADHX in the cytosol. RXN-12754, no gene assigned.
- H+ + NADPH + oxygen + abieta-7,13-dien-18-ol => NADP+ + 2 H2O + abieta-7,13-diene-18-al in the cytosol. RXN-12799, encoded by GLYMA.01G047300 or GLYMA.20G050000 or GLYMA.03G021500 or GLYMA.12G154100 or GLYMA.06G241200 or GLYMA.01G122300 or GLYMA.07G083400 or GLYMA.08G140500 or GLYMA.09G186400 or GLYMA.20G152300 or GLYMA.07G083200 or GLYMA.05G182800 or GLYMA.03G020400 or GLYMA.08G140600 or GLYMA.09G160900 or GLYMA.07G083300 or GLYMA.16G133800 or GLYMA.16G210300 or GLYMA.07G089700 or GLYMA.03G021600.
- NADPH + oxygen + abieta-7,13-diene-18-al => NADP+ + H2O + abieta-7,13-diene-18-oate in the cytosol. RXN-8510, encoded by GLYMA.09G160900 or GLYMA.16G210300 or GLYMA.01G047300 or GLYMA.01G122300.
- H+ + NADPH + oxygen + ent-cassa-12,15-diene => NADP+ + H2O + ent-11beta;-hydroxycassa-12,15-diene in the cytosol. RXN-12884, no gene assigned.
- 3 H+ + hydrogen carbonate + cyanate => 2 CO2 + ammonium in the cytosol. RXN-12893, encoded by GLYMA.10G005200.
- H+ + H2O + (Z)-3-ureidoacrylate peracid => CO2 + ammonium + (Z)-3-peroxyaminoacrylate in the cytosol. RXN-12894, encoded by GLYMA.07G018600 or GLYMA.08G203800.
- H+ + H2O + (Z)-2-methylureidoacrylate peracid => CO2 + ammonium + (Z)-2-methyl-peroxyaminoacrylate in the cytosol. RXN-12895, encoded by GLYMA.07G018600 or GLYMA.08G203800.
- H2O + (Z)-2-methylureidoacrylate peracid => H+ + carbamate + (Z)-2-methyl-peroxyaminoacrylate in the cytosol. peroxyureidoacrylate/ureidoacrylate amidohydrolase, encoded by GLYMA.07G018600 or GLYMA.08G203800.
- NADP+ + (S)-benzoin => H+ + NADPH + benzil in the cytosol. RXN-12898, encoded by GLYMA.15G135500 or GLYMA.09G029700.
- NADP+ + dTDP-D-oliose => H+ + NADPH + dTDP-4-oxo-2,6-dideoxy-alpha;-D-glucose in the cytosol. dTDP-4-oxo-2,6-dideoxy-D-glucose 4-ketoreductase (dTDP-D-oliose producing), encoded by GLYMA.18G042600.
- NADP+ + dTDP-4-oxo-2,6-dideoxy-alpha;-D-glucose => 2 H+ + NADPH + dTDP-(2R,6S)-6-hydroxy-2-methyl-3-oxo-3,6-dihydro-2H-pyran-4-olate in the cytosol. dTDP-3,4-diketo-2,6-dideoxy-D-glucose 3-ketoreductase, encoded by GLYMA.11G214100 or GLYMA.20G172400.
- H+ + dTDP-(2R,6S)-6-hydroxy-2-methyl-3-oxo-3,6-dihydro-2H-pyran-4-olate => dTDP-3,4-didehydro-2,6-dideoxy-alpha;-D-glucose in the cytosol. RXN-12943, no gene assigned.
- dTDP-3,4-didehydro-2,6-dideoxy-alpha;-D-glucose => H+ + dTDP + maltol in the cytosol. RXN-15234, no gene assigned.
- ATP + dTDP <=> ADP + TTP in the cytosol. DTDPKIN-RXN, encoded by GLYMA.07G115900 or GLYMA.03G109500.
- 2 H2O + TTP => 2 H+ + 2 phosphate + dTMP in the cytosol. RXN-14200, no gene assigned.
- ATP + dTMP <=> ADP + dTDP in the cytosol. DTMPKI-RXN, encoded by GLYMA.13G277200.
- H2O + dTDP => H+ + phosphate + dTMP in the cytosol. RXN-14213, no gene assigned.
- H2O + TTP => H+ + diphosphate + dTMP in the cytosol. RXN0-5107, no gene assigned.
- H2O + TTP => H+ + phosphate + dTDP in the cytosol. THYMIDINE-TRIPHOSPHATASE-RXN, no gene assigned.
- NAD + dTDP-4-oxo-2,6-dideoxy-alpha;-D-glucose => 2 H+ + NADH + dTDP-(2R,6S)-6-hydroxy-2-methyl-3-oxo-3,6-dihydro-2H-pyran-4-olate in the cytosol. dTDP-3,4-diketo-2,6-dideoxy-D-glucose 3-ketoreductase, encoded by GLYMA.11G214100 or GLYMA.20G172400.
- NADP+ + dTDP-4-dehydro-2,6-dideoxy-alpha;-D-allose => 2 H+ + NADPH + dTDP-(2R,6S)-6-hydroxy-2-methyl-3-oxo-3,6-dihydro-2H-pyran-4-olate in the cytosol. dTDP-(2R,6S)-6-hydroxy-2-methyl-3-oxo-3,6-dihydro-2H-pyran-4-olate 3-ketoreductase (dTDP-4-dehydro-2,6-dideoxy-alpha;-D-allose-forming), encoded by GLYMA.05G165200 or GLYMA.08G122600 or GLYMA.02G005200.
- NAD + dTDP-4-dehydro-2,6-dideoxy-alpha;-D-allose => 2 H+ + NADH + dTDP-(2R,6S)-6-hydroxy-2-methyl-3-oxo-3,6-dihydro-2H-pyran-4-olate in the cytosol. dTDP-(2R,6S)-6-hydroxy-2-methyl-3-oxo-3,6-dihydro-2H-pyran-4-olate 3-ketoreductase (dTDP-4-dehydro-2,6-dideoxy-alpha;-D-allose-forming), encoded by GLYMA.05G165200 or GLYMA.08G122600 or GLYMA.02G005200.
- NADP+ + 3R-hydroxy-docosapentaenoyl [acp] => H+ + NADPH + a 3-oxo-docosapentaenoyl [acp] in the cytosol. RXN-13008, no gene assigned.
- H2O + 2-oxoglutaramate => 2-oxoglutarate + ammonium in the cytosol. 2-oxoglutaramate amidase, no gene assigned.
- H+ + H2O + N-methylmyosmine => pseudooxynicotine in the cytosol. RXN-13077, no gene assigned.
- (R)-NADPHX <=> (S)-NADPHX in the cytosol. RXN-13142, encoded by GLYMA.04G093600 or GLYMA.06G095500.
- ATP + (S)-NADPHX => H+ + NADPH + phosphate + ADP in the cytosol. RXN-13139, encoded by GLYMA.17G016200 or GLYMA.07G257800.
- H+ + NADH + oxygen + 2,2'-dihydroxybiphenyl => NAD + H2O + 2,2',3-trihydroxybiphenyl in the cytosol. 2,2'-dihydroxybiphenyl-3-monooxygenase, encoded by GLYMA.11G248400 or GLYMA.18G008800.
- H+ + NADH + oxygen + 2,2',3-trihydroxybiphenyl => NAD + H2O + 2,2',3,3'-tetrahydroxybiphenyl in the cytosol. trihydroybiphenyl 3'-monooxygenase, encoded by GLYMA.11G248400 or GLYMA.18G008800.
- H+ + NADH + oxygen + 2-propylphenol => NAD + H2O + 3-propylcatechol in the cytosol. 2-propylphenol-3-monooxygenase, encoded by GLYMA.11G248400 or GLYMA.18G008800.
- H+ + NADH + oxygen + 2-isopropylphenol => NAD + H2O + 3-isopropylcatechol in the cytosol. 2-isopropylphenol-3-monooxygenase, encoded by GLYMA.11G248400 or GLYMA.18G008800.
- NAD + (2R,3S)-3-isopropylmalate => NADH + CO2 + 4-methyl-2-oxopentanoate in the cytosol. RXN-13158, encoded by GLYMA.15G005400 or GLYMA.13G367900 or GLYMA.11G079000.
- (2R,3S)-3-isopropylmalate <=> (2S)-2-isopropylmalate in the cytosol. RXN-13163, encoded by GLYMA.07G032200 or GLYMA.08G210500 or GLYMA.12G176600 or GLYMA.14G217300 or GLYMA.17G256100 or GLYMA.20G199600 or GLYMA.16G057900.
- 2 H+ + 3 NADPH + 3 oxygen + 4,4-dimethyl-5alpha;-cholest-7-en-3beta;-ol => 3 NADP+ + 3beta-hydroxy-4beta-methyl-5alpha-cholest-7-ene-4alpha-carboxylate + 4 H2O in the cytosol. RXN-13188, encoded by GLYMA.02G030900 or GLYMA.01G035200 or GLYMA.01G035100 or GLYMA.09G269200 or GLYMA.05G053300 or GLYMA.05G069500 or GLYMA.17G135800.
- 2 H+ + 3 NADH + 3 oxygen + 4,4-dimethyl-5alpha;-cholest-7-en-3beta;-ol => 3 NAD + 3beta-hydroxy-4beta-methyl-5alpha-cholest-7-ene-4alpha-carboxylate + 4 H2O in the cytosol. RXN-13188, encoded by GLYMA.02G030900 or GLYMA.01G035200 or GLYMA.01G035100 or GLYMA.09G269200 or GLYMA.05G053300 or GLYMA.05G069500 or GLYMA.17G135800.
- 2 H+ + 3 NADPH + 3 oxygen + magnesium-protoporphyrin IX 13-monomethyl ester => 3 NADP+ + 5 H2O + 2,4-divinyl protochlorophyllide a in the cytosol. RXN-13191, encoded by GLYMA.18G049400 or GLYMA.11G201500 or GLYMA.19G123800 or GLYMA.03G119500.
- 2 ATP + D-myo-inositol (1,4,5)-trisphosphate => 2 H+ + 2 ADP + D-myo-inositol 1,3,4,5,6-pentakisphosphate in the cytosol. RXN-13197, encoded by GLYMA.12G240900.
- NAD + n-propanol => H+ + NADH + propanal in the cytosol. propanol dehydrogenase, no gene assigned.
- 2 ATP + ammonium + hydrogen carbonate => 2 H+ + phosphate + 2 ADP + carbamoyl-phosphate in the cytosol. carbamoyl-phosphate synthase, encoded by GLYMA.13G328600 or GLYMA.15G045100 or GLYMA.16G089200 or GLYMA.20G057200 or GLYMA.04G171000 or GLYMA.05G188500 or GLYMA.06G150000 or GLYMA.04G216000 or GLYMA.20G148800.
- oxygen + Alpha-linolenate => 13(S)-HPOTE in the cytosol. RXN-1321, encoded by GLYMA.08G189100 or GLYMA.13G075900 or GLYMA.20G053700 or GLYMA.07G034800 or GLYMA.13G030300 or GLYMA.13G347600 or GLYMA.20G054100 or GLYMA.07G039900 or GLYMA.19G263300 or GLYMA.20G054000 or GLYMA.11G130200 or GLYMA.16G008700 or GLYMA.07G034900 or GLYMA.12G054700 or GLYMA.13G239000 or GLYMA.15G074300 or GLYMA.08G102900 or GLYMA.07G196800 or GLYMA.11G197500 or GLYMA.U039300 or GLYMA.03G264300 or GLYMA.11G130300.
- 13(S)-HPOTE => (9Z)-12-oxo-dodec-9-enoate + cis-3-hexenal in the cytosol. RXN-1345, encoded by GLYMA.12G191400.
- (9Z)-12-oxo-dodec-9-enoate => traumatin in the cytosol. RXN-1349, no gene assigned.
- H+ + NADPH + cis-3-hexenal => NADP+ + (3Z)-hex-3-en-ol in the cytosol. RXN-12300, encoded by GLYMA.03G241400 or GLYMA.10G155300 or GLYMA.20G233000 or GLYMA.16G042000 or GLYMA.07G258200 or GLYMA.19G238900 or GLYMA.03G238800 or GLYMA.03G238900.
- cis-3-hexenal <=> trans-2-hexenal in the cytosol. RXN-1346, no gene assigned.
- H+ + NADPH + trans-2-hexenal => NADP+ + trans-2-hexenol in the cytosol. RXN-12299, encoded by GLYMA.03G241400 or GLYMA.01G102900 or GLYMA.10G155300 or GLYMA.20G233000 or GLYMA.19G238900 or GLYMA.03G238800.
- H+ + NADH + cis-3-hexenal => NAD + (3Z)-hex-3-en-ol in the cytosol. RXN-1347, no gene assigned.
- 13(S)-HPOTE => H2O + 12,13(S)-epoxylinolenate in the cytosol. RXN1F-19, encoded by GLYMA.14G078600 or GLYMA.17G246500 or GLYMA.04G035000 or GLYMA.09G114800.
- 12,13(S)-epoxylinolenate <=> 12-oxo-cis-10,15-phytodienoate in the cytosol. ALLENE-OXIDE-CYCLASE-RXN, encoded by GLYMA.02G099200 or GLYMA.01G086900 or GLYMA.08G256600 or GLYMA.18G280900 or GLYMA.13G047300 or GLYMA.19G044900.